Alanine and Aspartate Metabolism in an organism or community that the file does not name
Subsystem of SRR9205966.asm1 (Gibbons-Lab/2021_microbiome_course_data), a genome-scale metabolic model of an organism or community that the file does not name. It holds 9 reactions and 10 genes.
The model file names no subsystems; reactions are grouped by the subsystem or pathway that their identifiers have in BiGG, VMH, KEGG or MetaCyc, so a group may be only a fragment of its pathway.

1. Alanine racemase (ALAR), EC 5.1.1.1
   L-Alanine <=> D-Alanine  (cytosol)
   Genes: k141_75_65 or k141_78_40

2. L-alanine transaminase (ALATA_L), EC 2.6.1.2
   2-Oxoglutarate + L-Alanine <=> L-Glutamate + Pyruvate  (cytosol)
   Genes: k141_1_124

3. Aspartate transaminase (ASPTA), EC 2.6.1.1
   2-Oxoglutarate + L-Aspartate <=> L-Glutamate + Oxaloacetate  (cytosol)
   Genes: k141_1_124 or k141_47_24 or k141_47_40

4. L-asparaginase (ASNNpp), EC 3.5.1.1, 3.5.1.38, 3.5.5.4
   L-Asparagine + H2O => L-Aspartate + Ammonium  (periplasm)
   Genes: k141_43_75

5. L-asparaginase (ASNN), EC 3.5.1.1, 3.5.1.38, 3.5.5.4
   L-Asparagine + H2O => L-Aspartate + Ammonium  (cytosol)
   Genes: k141_31_49 or k141_43_75

6. Asparagine synthase (glutamine-hydrolysing) (ASNS1), EC 6.3.5.4
   L-Aspartate + ATP + L-Glutamine + H2O => AMP + L-Asparagine + L-Glutamate + H+ + Diphosphate  (cytosol)
   Genes: k141_31_49 or k141_37_35

7. Asparagine synthetase (ASNS2), EC 6.3.1.1, 6.3.5.4
   L-Aspartate + ATP + Ammonium => AMP + L-Asparagine + H+ + Diphosphate  (cytosol)
   Genes: k141_37_35

8. L-aspartate oxidase (ASPO1), EC 1.4.3.16, 1.4.3.2
   L-Aspartate + H2O + O2 => Hydrogen peroxide + Ammonium + Oxaloacetate  (cytosol)
   Genes: k141_50_56

9. L-aspartase (ASPT), EC 4.3.1.1
   L-Aspartate => Fumarate + Ammonium  (cytosol)
   Genes: k141_75_73

Genes: k141_75_65, k141_78_40, k141_1_124, k141_31_49, k141_43_75, k141_37_35, k141_50_56, k141_75_73, k141_47_24, k141_47_40